One subsystem of Path2Models BMID000000142831, a genome-scale metabolic model of Providencia stuartii (strain MRSN 2154): 2 reactions and 3 genes.
The model assigns no subsystems; reactions are grouped by the KEGG pathway of their KEGG reaction, so a group may be only a fragment of its pathway. Arrows are two-way because the pipeline did not curate directions.

reaction | equation | compartment | EC | gene rule | PMID
trans-2-Methyl-5-isopropylhexa-2,5-dienoyl-CoA hydro-lyase | 3-Hydroxy-2,6-dimethyl-5-methylene-heptanoyl-CoA <=> trans-2-Methyl-5-isopropylhexa-2,5-dienoyl-CoA + H2O | intracellular | 4.2.1.17 | S70_02675 or S70_07695 or S70_09360 | -
cis-2-Methyl-5-isopropylhexa-2,5-dienoyl-CoA hydro-lyase | 3-Hydroxy-2,6-dimethyl-5-methylene-heptanoyl-CoA <=> cis-2-Methyl-5-isopropylhexa-2,5-dienoyl-CoA + H2O | intracellular | 4.2.1.17 | S70_02675 or S70_07695 or S70_09360 | -

Genes: S70_02675, S70_07695, S70_09360

Subsystem: Limonene and pinene degradation